Pseudomonas_aeruginosa_PA7_SEED_model (liaochen1988/Source_code_for_Pseudomonas_Metabolomics_Paper), a genome-scale metabolic model of Pseudomonas paraeruginosa PA7: subsystems with one or two reactions
The model file names no subsystems; reactions are grouped by the subsystem or pathway that their identifiers have in BiGG, VMH, KEGG or MetaCyc, so a group may be only a fragment of its pathway.

Biosynthesis of siderophore group nonribosomal peptides
1. Isochorismate pyruvate-hydrolase, EC 3.3.2.1
   H2O + Isochorismate → Pyruvate + 2,3-Dihydroxy-2,3-dihydrobenzoate  (cytosol_0)
   Genes: fig|287.6657.peg.3543 or fig|287.6657.peg.1246

Caprolactam degradation
1. cyclohexane 1 2 dione acylhydrolase decyclizing, EC 3.7.1.11
   H+ + 6-Oxohexanoate ⇌ H2O + Cyclohexan-1,2-dione  (cytosol_0)
   Genes: fig|287.6657.peg.3232
2. Cyclohexylamine:oxygen oxidoreductase (deaminating), EC 1.4.3.12
   H2O + O2 + Cyclohexanamine ⇌ NH3 + H2O2 + Cyclohexanone  (cytosol_0)
   Genes: fig|287.6657.peg.4697

superpathway of purines degradation in plants
1. Guanosine aminohydrolase, EC 3.5.4.15
   H2O + H+ + Guanosine ⇌ NH3 + Xanthosine  (cytosol_0)
   Genes: fig|287.6657.peg.5712

glycerol-3-phosphate to cytochrome bo oxidase electron transfer
1. sn glycerol 3 phosphate ubiquinone 8 oxidoreductase, EC 1.1.5.3, 1.1.99.5
   Glycerol-3-phosphate + Ubiquinone-8 → Glycerone-phosphate + Ubiquinol-8  (cytosol_0)
   Genes: fig|287.6657.peg.1533 or fig|287.6657.peg.2093
2. anaerobic glycerol 3 phosphate dehydrogenase, EC 1.1.5.3, 1.1.99.5
   Glycerol-3-phosphate + 2-Demethylmenaquinone 8 → Glycerone-phosphate + 2-Demethylmenaquinol 8  (cytosol_0)
   Genes: fig|287.6657.peg.1533 or fig|287.6657.peg.2093

(aminomethyl)phosphonate degradation
1. diphosphate phosphohydrolase, EC 3.6.1.1
   H2O + PPi → 2 Phosphate + H+  (cytosol_0)
   Genes: fig|287.6657.peg.1057

Sphingolipid metabolism
1. ceramide:phosphatidylcholine cholinephosphotransferase, EC 2.7.8.27
   Ceramide + Lecithin ⇌ Sphingomyelin + 1,2-Diacyl-sn-glycerol  (cytosol_0)
   Genes: fig|287.6657.peg.1565

kievitone detoxification
1. Kievitone-hydrate hydro-lyase, EC 4.2.1.95
   Kievitone hydrate ⇌ H2O + Kievitone  (cytosol_0)
   Genes: fig|287.6657.peg.3718 or fig|287.6657.peg.3465

Fluorobenzoate degradation
1. 3-fluorocatechol:oxygen 1,2-oxidoreductase, EC 1.13.11.1
   O2 + 3-Fluorocatechol ⇌ 2 H+ + 2-Fluoro-cis,cis-muconate  (cytosol_0)
   Genes: fig|287.6657.peg.2685
2. 4-fluorocatechol:oxygen 1,2-oxidoreductase, EC 1.13.11.1
   O2 + 4-Fluorocatechol ⇌ 2 H+ + 3-Fluoro-cis,cis-muconate  (cytosol_0)
   Genes: fig|287.6657.peg.2685

anaerobic aromatic compound degradation (Thauera aromatica)
1. rxn03872, EC 3.1.2.-, 3.7.1.21
   H2O + 6-Oxo-2-hydroxycyclohexane-1-carboxyl-CoA ⇌ H+ + 3-Hydroxypimelyl-CoA  (cytosol_0)
   Genes: fig|287.6657.peg.1487

pyruvate fermentation to opines
1. N D 1 carboxyethyl beta alanine NAD oxidoreductase beta alanine forming, EC 1.5.1.26
   H2O + NAD + beta-Alanopine ⇌ NADH + Pyruvate + H+ + beta-Alanine  (cytosol_0)
   Genes: fig|287.6657.peg.445

Carbon fixation pathways in prokaryotes
1. 3S citryl CoA oxaloacetate lyase acetyl CoA forming, EC 4.1.3.34
   (3S)-Citryl-CoA ⇌ Acetyl-CoA + Oxaloacetate + H+  (cytosol_0)
   Genes: fig|287.6657.peg.2157
2. Succinate:(acceptor) oxidoreductase, EC 1.3.99.1
   Fumarate + FADH2 → FAD + Succinate + H+  (cytosol_0)
   Genes: fig|287.6657.peg.3642 or fig|287.6657.peg.3641 or (unknown gene and fig|287.6657.peg.3639 and fig|287.6657.peg.3640)

Flavonoid biosynthesis
1. malonyl-CoA:4-coumaroyl-CoA malonyltransferase (cyclizing, reducing), EC 1.3.1.-, 2.3.1.170, 2.3.1.74
   NADPH + 4 H+ + 3 Malonyl-CoA + 4-Coumaroyl-CoA ⇌ H2O + NADP + 4 CoA + 3 CO2 + Isoliquiritigenin  (cytosol_0)
   Genes: fig|287.6657.peg.1527 or fig|287.6657.peg.319

Cyanoamino acid metabolism
1. (5-Glutamyl)-peptide:amino-acid 5-glutamyltransferase, EC 2.3.2.2
   L-Glutamate + L-3-Cyanoalanine ⇌ H2O + gamma-Glutamyl-beta-cyanoalanine  (cytosol_0)
   Genes: fig|287.6657.peg.3994 or fig|287.6657.peg.249 or fig|287.6657.peg.457
2. (Z)-phenylacetaldehyde-oxime hydro-lyase, EC 4.99.1.7
   (Z)-Phenylacetaldehyde oxime ⇌ H2O + Benzyl cyanide  (cytosol_0)
   Genes: fig|287.6657.peg.5569 or fig|287.6657.peg.5978

Monoterpenoid biosynthesis
1. limonene NADPH oxygen oxidoreductase 6 hydroxylating, EC 1.14.13.80, 1.14.14.53
   NADPH + O2 + H+ + (+)-Limonene ⇌ H2O + NADP + (+)-trans-Carveol  (cytosol_0)
   Genes: fig|287.6657.peg.2209

fructan biosynthesis
1. sucrose sucrose 1 beta D fructosyltransferase, EC 2.4.1.99
   2 Sucrose ⇌ D-Glucose + 1F-beta-D-Fructosylsucrose  (cytosol_0)
   Genes: fig|287.6657.peg.4875 or fig|287.6657.peg.5557

Steroid hormone biosynthesis
1. 3beta-Hydroxyandrost-5-en-17-one 3-sulfate sulfohydrolase, EC 3.1.6.2
   H2O + Dehydroepiandrosterone sulfate ⇌ Sulfate + H+ + DHA  (cytosol_0)
   Genes: fig|287.6657.peg.32

glycerol degradation I
1. glycerol transport in/out via diffusion reversible
   Glycerol [cytosol_0] ⇌ Glycerol [extracellular_0]
   Genes: fig|287.6657.peg.1536

Xylene degradation
1. 4-hydroxy-2-oxopentanoate aldolase(p-xylene), EC 4.1.3.-, 4.1.3.39, 4.1.3.43
   Pyruvate + Propanal ⇌ 4-Hydroxy-2-oxohexanoate  (cytosol_0)
   Genes: fig|287.6657.peg.3043

citrate lyase activation
1. ATP 3 dephospho CoA 5 triphosphoribosyltransferase, EC 2.4.2.52, 2.7.8.25
   ATP + Dephospho-CoA ⇌ Adenine + 2'-(5''-triphosphoribosyl)-3'-dephospho-CoA  (cytosol_0)
   Genes: fig|287.6657.peg.5218

catechol degradation to beta-ketoadipate
1. 2,5-Dihydro-5-oxofuran-2-acetate lyase (decyclizing), EC 5.5.1.1
   Muconolactone ⇌ H+ + cis,cis-Muconate  (cytosol_0)
   Genes: fig|287.6657.peg.2683
2. 5 oxo 2 5 dihydrofuran 2 acetate delta3 delat2 isomerase, EC 5.3.3.4
   Muconolactone ⇌ 3-oxoadipate-enol-lactone  (cytosol_0)
   Genes: fig|287.6657.peg.2684

superpathway of phospholipid biosynthesis I (bacteria)
1. acyl CoA sn glycerol 3 phosphate 1 O acyltransferase, EC 2.3.1.15
   Glycerol-3-phosphate + strcoa → CoA + 1-octadecanoyl-sn-glycerol 3-phosphate  (cytosol_0)
   Genes: fig|287.6657.peg.1442

Clavulanic acid biosynthesis
1. rxn03762, EC 2.5.1.66
   L-Arginine + Glyceraldehyde3-phosphate ⇌ Phosphate + H+ + L-N2-(2-Carboxyethyl)arginine  (cytosol_0)
   Genes: fig|287.6657.peg.4951

acetyl-CoA fermentation to butanoate II
1. (S)-3-Hydroxybutanoyl-CoA:NADP+ oxidoreductase, EC 1.1.1.157, 1.1.1.36
   NADP + 3-Hydroxybutanoyl-CoA ⇌ NADPH + 2 H+ + Acetoacetyl-CoA  (cytosol_0)
   Genes: fig|287.6657.peg.3593

Bisphenol degradation
1. 2,4'-dihydroxyacetophenone oxidoreductase (C-C-bond-cleaving), EC 1.13.11.41
   O2 + Resacetophenone ⇌ Formate + 2 H+ + 4-Hydroxybenzoate  (cytosol_0)
   Genes: fig|287.6657.peg.988

Arachidonic acid metabolism
1. Glutathione: 15-HPETE oxidoreductase, EC 1.11.1.9
   2 GSH + 15(S)-HPETE ⇌ H2O + Oxidized glutathione + 15(S)-HETE  (cytosol_0)
   Genes: fig|287.6657.peg.2289 or fig|287.6657.peg.4048 or fig|287.6657.peg.4620
2. Glutathione: 5-HPETE oxidoreductase, EC 1.11.1.9
   2 GSH + 5(S)-HPETE ⇌ H2O + Oxidized glutathione + 5-HETE  (cytosol_0)
   Genes: fig|287.6657.peg.2289 or fig|287.6657.peg.4620 or fig|287.6657.peg.4048

Ether lipid metabolism
1. rxn07261, EC 2.7.8.1
   CMP + 2 H+ + Plasmenylethanolamine ⇌ CDPethanolamine + 1-Alkenyl-2-acylglycerol  (cytosol_0)
   Genes: fig|287.6657.peg.4916
2. CDPethanolamine 1 alkyl 2 acylglycerol ethanolaminephosphotransferase, EC 2.7.8.1
   CDPethanolamine + 1-Alkyl-2-acylglycerol ⇌ CMP + 2 H+ + 1-Alkyl-2-acylglycerophosphoethanolamine  (cytosol_0)
   Genes: fig|287.6657.peg.4916

Lipoic acid metabolism
1. ATP:lipoate adenylyltransferase, EC 2.7.7.63
   ATP + Lipoate ⇌ PPi + Lipoyl-AMP  (cytosol_0)
   Genes: fig|287.6657.peg.4784

Indole alkaloid biosynthesis
1. S Adenosyl L methionine 16 methoxy 2 3 dihydro 3 hydroxytabersonine N methyltransferase, EC 2.1.1.99
   S-Adenosyl-L-methionine + 16-Methoxy-2,3-dihydro-3-hydroxytabersonine ⇌ S-Adenosyl-homocysteine + H+ + Deacetoxyvindoline  (cytosol_0)
   Genes: fig|287.6657.peg.3624 or fig|287.6657.peg.5366

D-Arginine and D-ornithine metabolism
1. ornithine racemase, EC 5.1.1.10, 5.1.1.12, 5.1.1.9
   Ornithine ⇌ D-Ornithine  (cytosol_0)
   Genes: fig|287.6657.peg.2105 or fig|287.6657.peg.5835 or fig|287.6657.peg.3515
2. arginine racemase, EC 5.1.1.9
   L-Arginine ⇌ D-Arginine  (cytosol_0)
   Genes: fig|287.6657.peg.2105 or fig|287.6657.peg.5835 or fig|287.6657.peg.3515

superoxide radicals degradation
1. Superoxide:superoxide oxidoreductase, EC 1.15.1.1
   2 H+ + 2 O2- → O2 + H2O2  (cytosol_0)
   Genes: fig|287.6657.peg.4867 or fig|287.6657.peg.5011

superpathway of chorismate metabolism
1. GTP 7,8-8,9-dihydrolase, EC 3.5.4.16
   H2O + GTP → Formate + H+ + 7,8-Dihydroneopterin 3'-triphosphate  (cytosol_0)
   Genes: (fig|287.6657.peg.1662 or fig|287.6657.peg.3546) or fig|287.6657.peg.6231
2. 1,4-dihydroxy-2-naphthoate octaprenyltransferase, EC 2.5.1.74
   1-4-Dihydroxy-2-naphthoate + Farnesylfarnesylgeraniol → PPi + CO2 + 2-Demethylmenaquinol 8  (cytosol_0)
   Genes: unknown gene

choline-O-sulfate degradation
1. Choline sulfate sulfohydrolase, EC 3.1.6.6
   H2O + Choline sulfate → Sulfate + H+ + Choline  (cytosol_0)
   Genes: fig|287.6657.peg.32

TCA cycle VII (acetate-producers)
1. FAD dependent malate dehydrogenase, EC 1.1.5.4, 1.1.99.16
   L-Malate + Ubiquinone-8 → Oxaloacetate + Ubiquinol-8  (cytosol_0)
   Genes: fig|287.6657.peg.5212 or fig|287.6657.peg.1647

Flavone and flavonol biosynthesis
1. S Adenosyl L methionine 5 7 4 trihydroxyflavone 4 O methyltransferase, EC 2.1.1.75
   S-Adenosyl-L-methionine + Apigenin ⇌ S-Adenosyl-homocysteine + H+ + Acacetin  (cytosol_0)
   Genes: fig|287.6657.peg.6238

rubber biosynthesis
1. Farnesyl diphosphate Isopentenyl diphosphate farnesyl cistransferase, EC 2.5.1.-
   Isopentenyldiphosphate + Farnesyldiphosphate → PPi + H+ + trans,trans,cis-Geranylgeranyl diphosphate  (cytosol_0)
   Genes: fig|287.6657.peg.1463

Lipid A-core biosynthesis (E. coli K-12)
1. heptosyltransferase I (LPS core synthesis), EC 2.4.-.-
   3 H+ + kdo2-lipid a + ADP-L-glycero-D-manno-heptose → heptosyl-kdo2-lipidA + ADP  (cytosol_0)
   Genes: unknown gene
2. heptosyltransferase II (LPS core synthesis), EC 2.-.-.-
   ADP-L-glycero-D-manno-heptose + heptosyl-kdo2-lipidA ⇌ ADP + heptosyl-heptosyl-kdo2-lipidA  (cytosol_0)
   Genes: fig|287.6657.peg.5656

sophoraflavanone G biosynthesis
1. dimethylallyl-diphosphate:leachianone-G 2''-dimethylallyltransferase, EC 2.5.1.71
   DMAPP + Leachianone G ⇌ PPi + H+ + Sophoraflavanone G  (cytosol_0)
   Genes: fig|287.6657.peg.5584

formaldehyde oxidation II (glutathione-dependent)
1. S-(hydroxymethyl)glutathione:NADP+ oxidoreductase, EC 1.1.1.284
   NADP + S-(Hydroxymethyl)glutathione ⇌ NADPH + H+ + S-Formylglutathione  (cytosol_0)
   Genes: fig|287.6657.peg.1486

superpathway of phospholipid biosynthesis II (plants)
1. CTP:N-methylethanolamine-phosphate cytidylyltransferase, EC 2.7.7.57
   CTP + N-Methylethanolamine phosphate ⇌ PPi + CDP-N-methylethanolamine  (cytosol_0)
   Genes: fig|287.6657.peg.1482

ATP biosynthesis
1. F1 ATPase, EC 3.6.3.14, 7.1.2.2
   ADP [cytosol_0] + Phosphate [cytosol_0] + 4 H+ [extracellular_0] ⇌ H2O [cytosol_0] + ATP [cytosol_0] + 3 H+ [cytosol_0]
   Genes: unknown gene and fig|287.6657.peg.6247 and fig|287.6657.peg.6245 and fig|287.6657.peg.6246 and fig|287.6657.peg.6248 and fig|287.6657.peg.6252 and fig|287.6657.peg.6244 and unknown genes

Stilbenoid, diarylheptanoid and gingerol biosynthesis
1. Malonyl-CoA:cinnamoyl-CoA malonyltransferase (cyclizing), EC 2.3.1.146
   3 H+ + 3 Malonyl-CoA + Cinnamoyl-CoA ⇌ 4 CoA + 4 CO2 + Pinosylvin  (cytosol_0)
   Genes: fig|287.6657.peg.5207

Isoflavonoid biosynthesis
1. 2'-hydroxy-2,3-dihydrodaidzein:NADP+ 2-oxidoreductase, EC 1.3.1.51
   NADP + 2'-Hydroxydihydrodaidzein ⇌ NADPH + H+ + 2'-Hydroxydaidzein  (cytosol_0)
   Genes: fig|287.6657.peg.2206

adenosylcobalamin biosynthesis II (aerobic)
1. S-adenosyl-L-methionine:uroporphyrinogen-III C-methyltransferase, EC 2.1.1.107
   S-Adenosyl-L-methionine + UroporphyrinogenIII ⇌ S-Adenosyl-homocysteine + H+ + Precorrin 1  (cytosol_0)
   Genes: fig|287.6657.peg.2555 or fig|287.6657.peg.613 or fig|287.6657.peg.3475
2. S-adenosyl-L-methionine:precorrin-1 C-methyltransferase, EC 2.1.1.107
   S-Adenosyl-L-methionine + Precorrin 1 ⇌ S-Adenosyl-homocysteine + Precorrin 2  (cytosol_0)
   Genes: fig|287.6657.peg.2555 or fig|287.6657.peg.613 or fig|287.6657.peg.3475

D-Alanine metabolism
1. alanine racemase, EC 5.1.1.1
   L-Alanine ⇌ D-Alanine  (cytosol_0)
   Genes: fig|287.6657.peg.5569 or fig|287.6657.peg.5978
2. D-AlanineD-Alanine ligase (ADP-forming), EC 6.3.2.4
   2 D-Alanine + ATP → Ala-Ala + Phosphate + H+ + ADP  (cytosol_0)
   Genes: unknown gene

L-carnitine degradation II
1. Carnitine:NAD+ 3-oxidoreductase, EC 1.1.1.108
   NAD + Carnitine ⇌ NADH + H+ + 3-Dehydrocarnitine  (cytosol_0)
   Genes: fig|287.6657.peg.6065

Toluene degradation
1. 4-Methylcatechol:oxygen 1,2-oxidoreductase(decyclizing), EC 1.13.11.1
   O2 + 4-Methylcatechol ⇌ 2 H+ + 3-Methyl-cis,cis-muconate  (cytosol_0)
   Genes: fig|287.6657.peg.2685
2. (3S)-3-Hydroxyacyl-CoA:NAD+ oxidoreductase, EC 1.1.1.35
   NAD + (Hydroxymethylphenyl)succinyl-CoA ⇌ NADH + H+ + Benzoylsuccinyl-CoA  (cytosol_0)
   Genes: fig|287.6657.peg.3593 or fig|287.6657.peg.3515 or fig|287.6657.peg.5835 or fig|287.6657.peg.2105 or fig|287.6657.peg.2636 or fig|287.6657.peg.4367

superpathway of methylglyoxal degradation
1. D-lactate dehydrogenase, EC 1.1.-.-, 1.1.2.4, 1.1.5.-
   D-Lactate + Ubiquinone-8 → Pyruvate + Ubiquinol-8  (cytosol_0)
   Genes: fig|287.6657.peg.4526

aerobic respiration I (cytochrome c)
1. dihydronicotinamide adenine dinucleotide coenzyme Q reductase, EC 1.6.5.2, 1.6.5.3, 1.6.5.9
   NADH + H+ + Ubiquinone-8 → NAD + Ubiquinol-8  (cytosol_0)
   Genes: fig|287.6657.peg.5102 or fig|287.6657.peg.3913
2. fumarate reductase complex ie FRD involved in anaerobic respiration repressed in aerobic respiration, EC 1.3.5.1, 1.3.99.1
   Succinate + Ubiquinone-8 ⇌ Fumarate + Ubiquinol-8  (cytosol_0)
   Genes: fig|287.6657.peg.3640 or (fig|287.6657.peg.3642 and unknown genes and fig|287.6657.peg.3641 and unknown genes or (fig|287.6657.peg.3640 and fig|287.6657.peg.3639)

acetoin degradation
1. acetyl CoA acetoin O acetyltransferase, EC 2.3.1.190
   NAD + CoA + ACTN ⇌ NADH + Acetyl-CoA + H+ + Acetaldehyde  (cytosol_0)
   Genes: fig|287.6657.peg.925 and fig|287.6657.peg.927 and fig|287.6657.peg.926 and unknown gene

L-carnitine degradation I
1. Carnityl-CoA dehydratse, EC 4.2.1.-, 4.2.1.149
   Carnitinyl-CoA ⇌ H2O + crotonobetainyl-CoA  (cytosol_0)
   Genes: fig|287.6657.peg.5623

Selenocompound metabolism
1. ATP:selenide, water phosphotransferase, EC 2.7.9.3
   H2O + ATP + Selenide ⇌ Phosphate + AMP + 2 H+ + Selenophosphate  (cytosol_0)
   Genes: fig|287.6657.peg.3579

Metabolism of xenobiotics by cytochrome P450
1. Trichloroethanol:NAD+ oxidoreductase, EC 1.1.1.1
   NADH + H+ + Chloral hydrate ⇌ H2O + NAD + Trichloroethanol  (cytosol_0)
   Genes: fig|287.6657.peg.6107 or fig|287.6657.peg.5833 or fig|287.6657.peg.3855 or fig|287.6657.peg.3141 or fig|287.6657.peg.2918 or fig|287.6657.peg.3254

Glycosphingolipid biosynthesis - ganglio series
1. CMP N acetylneuraminate alpha N acetylneuraminyl 2 3 beta D galactoside alpha 2 8 N acetylneuraminyltransferase, EC 2.4.99.8
   CMP-N-acetylneuraminate + GM3 ⇌ CMP + H+ + GD3  (cytosol_0)
   Genes: fig|287.6657.peg.1042

pyruvate fermentation to hexanol (engineered)
1. trans 2 hexenoyl CoA reductase NAD, EC 1.3.1.44
   NADH + H+ + (2E)-Hexenoyl-CoA → NAD + Hexanoyl-CoA  (cytosol_0)
   Genes: fig|287.6657.peg.2638 or fig|287.6657.peg.2881

long-chain fatty acid activation
1. acyl coenzyme A ligase, EC 6.2.1.3
   ATP + CoA + ocdca → PPi + AMP + H+ + strcoa  (cytosol_0)
   Genes: fig|287.6657.peg.1792 or fig|287.6657.peg.3953 or fig|287.6657.peg.1224 or fig|287.6657.peg.3604 or fig|287.6657.peg.1793
2. acyl coenzyme A ligase, EC 6.2.1.3
   ATP + CoA + Myristic acid → PPi + AMP + H+ + Myristoyl-CoA  (cytosol_0)
   Genes: fig|287.6657.peg.3953 or fig|287.6657.peg.3604 or fig|287.6657.peg.1224 or fig|287.6657.peg.1793 or fig|287.6657.peg.1792

L-lysine biosynthesis V
1. rxn04658, EC 1.2.1.-
   NADPH + H+ + N2-Acetyl-L-aminoadipyl-delta-phosphate → NADP + Phosphate + N2-Acetyl-L-aminoadipate semialdehyde  (cytosol_0)
   Genes: fig|287.6657.peg.1981

L-valine degradation I
1. isobutyryl CoA dehydrogenase, EC 1.3.8.-
   FADH2 + Methacrylyl-CoA → FAD + H+ + Isobutyryl-CoA  (cytosol_0)
   Genes: fig|287.6657.peg.4713

Sesquiterpenoid and triterpenoid biosynthesis
1. 2E 6E farnesyl diphosphate lyase 3E 6E alpha farnesene forming, EC 4.2.3.46
   Farnesyldiphosphate ⇌ PPi + H+ + alpha-Farnesene  (cytosol_0)
   Genes: fig|287.6657.peg.3539

Atrazine degradation
1. biuret amidohydrolase, EC 3.5.1.84
   H2O + Biuret ⇌ NH3 + Allophanate  (cytosol_0)
   Genes: fig|287.6657.peg.20 or fig|287.6657.peg.4192

superpathway of cytosolic glycolysis (plants), pyruvate dehydrogenase and TCA cycle
1. 2 Oxoglutarate dehydrogenase complex, EC 1.2.1.M9, 1.2.4.2, 1.8.1.4
   NAD + CoA + 2-Oxoglutarate ⇌ NADH + CO2 + Succinyl-CoA  (cytosol_0)
   Genes: fig|287.6657.peg.3638 or fig|287.6657.peg.3636 or fig|287.6657.peg.3637 or fig|287.6657.peg.5973

Drug metabolism - other enzymes
1. 5 fluorouridine monophosphate diphosphate phospho alpha D ribosyl transferase, EC 2.4.2.10
   PRPP + 5-FU ⇌ PPi + 5-Fluorouridine monophosphate  (cytosol_0)
   Genes: fig|287.6657.peg.1990
2. 5'-deoxy-5-fluorocytidine aminohydrolase, EC 3.5.4.5
   H2O + H+ + 5'-Deoxy-5-fluorocytidine ⇌ NH3 + Doxifluridine  (cytosol_0)
   Genes: fig|287.6657.peg.3455

Styrene degradation
1. AMID5, EC 3.5.1.4
   H2O + Acrylamide → NH3 + Acrylate  (cytosol_0)
   Genes: fig|287.6657.peg.1517 or fig|287.6657.peg.1734 or fig|287.6657.peg.1299

Polyketide sugar unit biosynthesis
1. dTDP-4-amino-4,6-dideoxy-D-glucose ammonia-lyase(dTDP-3-oxo-4,6-dideoxy-D-glucose-forming), EC 4.3.1.-
   dTDP-4-amino-4,6-dideoxy-D-glucose ⇌ NH3 + dTDP-3-oxo-4,6-dideoxy-D-glucose  (cytosol_0)
   Genes: fig|287.6657.peg.1222

L-cysteine degradation III
1. 3-mercaptopyruvate:cyanide sulfurtransferase, EC 2.8.1.2
   HCN + Mercaptopyruvate ⇌ Pyruvate + H+ + Thiocyanate  (cytosol_0)
   Genes: fig|287.6657.peg.602

pentose phosphate pathway (oxidative branch) I
1. D glucose 6 phosphate NADP 1 oxidoreductase, EC 1.1.1.363, 1.1.1.49
   NADP + D-glucose-6-phosphate ⇌ NADPH + H+ + 6-phospho-D-glucono-1-5-lactone  (cytosol_0)
   Genes: fig|287.6657.peg.1911 or fig|287.6657.peg.6120

beta-alanine biosynthesis II
1. Propanoate:CoA ligase (AMP-forming), EC 6.2.1.1, 6.2.1.17
   ATP + CoA + Propionate ⇌ PPi + AMP + H+ + Propionyl-CoA  (cytosol_0)
   Genes: fig|287.6657.peg.1549

2'-deoxymugineic acid phytosiderophore biosynthesis
1. S adenosyl L methionine S adenosyl L methionine 3 amino 3 carboxypropyltransferase, EC 2.5.1.43
   3 S-Adenosyl-L-methionine ⇌ 4 H+ + 3 5-Methylthioadenosine + Nicotianamine  (cytosol_0)
   Genes: fig|287.6657.peg.3933

superpathway of (Kdo)2-lipid A biosynthesis
1. D arabinose 5 phosphate aldose ketose isomerase, EC 5.3.1.13
   D-Ribulose5-phosphate → D-Arabinose5-phosphate  (cytosol_0)
   Genes: unknown gene

superpathway of branched chain amino acid biosynthesis
1. ketol-acid reductoisomerase (2-Acetolactate), EC 1.1.1.86
   2-Aceto-2-hydroxybutanoate + NADPH + H+ → NADP + 2,3-Dihydroxy-3-methylvalerate  (cytosol_0)
   Genes: unknown gene